AGORA2 Campylobacter coli 2698: Biotin metabolism
Organism: Campylobacter coli 2698
17 reactions and 7 genes.

1. 8-amino-7-oxononanoate synthase, EC 2.3.1.47
   L-alanine + H+ + Pimeloyl-CoA ⇌ 8-Amino-7-oxononanoate + CO2 + CoA  (cytosol)

2. adenosylmethionine-8-amino-7-oxononanoate transaminase, EC 2.6.1.62
   8-Amino-7-oxononanoate + S-Adenosyl-L-methionine ⇌ S-Adenosyl-4-methylthio-2-oxobutanoate + 7,8-Diaminononanoate  (cytosol)
   Genes: 887321.3.132.peg

3. dethiobiotin synthase, EC 6.3.3.3
   ATP + CO2 + 7,8-Diaminononanoate → ADP + Dethiobiotin + 3 H+ + phosphate  (cytosol)
   Genes: 887321.3.133.peg

4. Biotin synthase, EC 2.8.1.6
   S-Adenosyl-L-methionine + Dethiobiotin + Sulfur → Biotin + 5-Deoxyadenosine + H+ + L-methionine  (cytosol)
   Genes: 887321.3.487.peg

5. Biotin sulfoxide reductase, EC 1.-.-.-
   d-biotin d-sulfoxide + H+ + NADH → Biotin + H2O + NAD+  (cytosol)
   Genes: CCO117_RS00435

6. Biotin sulfoxide reductase, EC 1.-.-.-
   d-biotin d-sulfoxide + H+ + NADPH → Biotin + H2O + NADP+  (cytosol)
   Genes: CCO117_RS00435

7. biotin-carboxyl-carrier-protein:carbon-dioxide ligase (ADP-forming)
   Holocarboxylase (biotin covalent bound to Lys residue of apoC) + ATP + Bicarbonate → ADP + Carboxybiotin-carboxyl-carrier protein + H+ + phosphate  (cytosol)
   Genes: unknown gene and CCO117_RS06110 and unknown gene and CCO117_RS06115

8. Malonyl-CoA methyltransferase BioC, EC 2.1.1.197
   S-Adenosyl-L-methionine + Malonyl-CoA → S-Adenosyl-L-homocysteine + Malonyl-CoA methyl ester  (cytosol)

9. Malonyl-CoA condensation catalyzed by FabH
   H+ + Malonyl-[acyl-carrier protein] + Malonyl-CoA methyl ester → 3-ketoglutaryl-ACP methyl ester + CO2 + CoA  (cytosol)

10. 3-ketoacyl-ACP-reductase (FabG)
   3-ketoglutaryl-ACP methyl ester + H+ + NADPH → 3-hydroxyglutaryl-ACP methyl ester + NADP+  (cytosol)

11. 3-hydroxyacyl-ACP-dehydratase (FabZ)
   3-hydroxyglutaryl-ACP methyl ester → Enoylglutaryl-ACP methyl ester + H2O  (cytosol)

12. Enoyl-ACP-reductase (FabI)
   Enoylglutaryl-ACP methyl ester + H+ + NADPH → Glutaryl-ACP methyl ester + NADP+  (cytosol)

13. Glutaryl-ACP condensation catalyzed by FabB or FabF
   Glutaryl-ACP methyl ester + H+ + Malonyl-[acyl-carrier protein] → 3-ketopimeloyl-ACP methyl ester + acyl carrier protein + CO2  (cytosol)

14. 3-ketoacyl-ACP-reductase (FabG)
   3-ketopimeloyl-ACP methyl ester + H+ + NADPH → 3-hydroxypimeloyl-ACP methyl ester + NADP+  (cytosol)

15. 3-hydroxyacyl-ACP-dehydratase (FabZ)
   3-hydroxypimeloyl-ACP methyl ester → Enoylpimeloyl-ACP methyl ester + H2O  (cytosol)

16. Enoyl-ACP-reductase (FabI)
   Enoylpimeloyl-ACP methyl ester + H+ + NADPH → NADP+ + Pimeloyl-ACP methyl ester  (cytosol)

17. Cleavage of ester from pimeloyl-ACP methyl ester (BioH), EC 3.1.1.85
   H2O + Pimeloyl-ACP methyl ester → H+ + methanol + Pimeloyl-ACP  (cytosol)
   Genes: 887321.3.130_7.peg

Genes: 887321.3.132.peg, CCO117_RS00435, CCO117_RS06110, CCO117_RS06115, 887321.3.487.peg, 887321.3.133.peg, 887321.3.130_7.peg